One subsystem of Path2Models BMID000000140890, a genome-scale metabolic model of Chlamydophila pneumoniae TW-183: 1 reaction and 2 genes.
The model assigns no subsystems; reactions are grouped by the KEGG pathway of their KEGG reaction, so a group may be only a fragment of its pathway. Arrows are two-way because the pipeline did not curate directions.

1. D-Ribulose-5-phosphate 3-epimerase, EC 5.1.3.1
   D-xylulose 5-phosphate(2-) <-> D-ribulose 5-phosphate(2-)  (intracellular)
   Genes: rpe [CpB0188] or MetaCyc_GH4N_194_MONOMER

Genes: rpe, MetaCyc_GH4N_194_MONOMER

Subsystem: Pentose and glucuronate interconversions